364317.0 (lanl/friendlyNets): Transport (part 1 of 2)
Organism: Verminephrobacter eiseniae
133 reactions and 416 genes.
The model file names no subsystems; reactions are grouped by the subsystem or pathway that their identifiers have in BiGG, VMH, KEGG or MetaCyc, so a group may be only a fragment of its pathway.

1. Transport of dicarboxylates, extracellular (rxn05561_c0), EC 2.A.56.-.-
   H+ [extracellular space] + Fumarate [extracellular space] <=> Fumarate [cytosol] + H+ [cytosol]
   Genes: WP_265303724.1 or WP_265307108.1 or WP_265305537.1

2. ornithine transport via ABC system (rxn05156_c0), EC 3.6.3.21
   Ornithine [extracellular space] + H2O [cytosol] + ATP [cytosol] => Ornithine [cytosol] + ADP [cytosol] + Phosphate [cytosol] + H+ [cytosol]
   Genes: WP_265306611.1 or WP_265659456.1 or WP_265306608.1 or WP_265306610.1 or WP_265305453.1

3. Transport of succinate, extracellular (rxn05654_c0), EC 2.A.56.-.-
   Succinate [extracellular space] + H+ [extracellular space] <=> Succinate [cytosol] + H+ [cytosol]
   Genes: WP_265303724.1 or WP_265307108.1 or WP_265305537.1

4. L-methionine R-oxide transport via ABC system (rxn05614_c0)
   L-methionine R-oxide [extracellular space] + H2O [cytosol] + ATP [cytosol] => L-methionine R-oxide [cytosol] + ADP [cytosol] + Phosphate [cytosol] + H+ [cytosol]
   Genes: WP_265307311.1

5. Lead (Pb+2) ABC transporter (rxn10344_c0)
   Pb [cytosol] + H2O [cytosol] + ATP [cytosol] => Pb [extracellular space] + ADP [cytosol] + Phosphate [cytosol] + H+ [cytosol]
   Genes: WP_265301128.1

6. D-xylose transport via ABC system (rxn05167_c0)
   Xylose [extracellular space] + H2O [cytosol] + ATP [cytosol] => Xylose [cytosol] + ADP [cytosol] + Phosphate [cytosol] + H+ [cytosol]
   Genes: WP_265305498.1 or WP_265305496.1 or WP_265304755.1

7. oligopeptide-transporting ATPase (rxn05542_c0), EC 3.6.3.23, 3.A.1.5.-
   L-alanylglycine [extracellular space] + H2O [cytosol] + ATP [cytosol] => L-alanylglycine [cytosol] + ADP [cytosol] + Phosphate [cytosol] + H+ [cytosol]
   Genes: WP_265306009.1 or WP_157048349.1 or WP_265307308.1 or WP_265307449.1 or WP_265300044.1 or WP_265304913.1 or WP_265298470.1 or WP_265304575.1 or WP_157048417.1 or WP_265305409.1 or WP_265305770.1 or WP_265304748.1 or WP_265304148.1 or WP_265658205.1 or WP_265659415.1 or WP_265304592.1 or WP_265305653.1 or WP_265305879.1 or WP_265300197.1 or WP_265305263.1 or WP_265304879.1 or WP_265304015.1 or WP_265297556.1 or WP_265303860.1 or WP_265299837.1 or WP_265306246.1 or WP_265304611.1 or WP_265659577.1 or WP_265306950.1

8. Dipeptide transport via ABC system (ala-thr) (rxn05545_c0), EC 3.A.1.5.-
   ala-L-Thr-L [extracellular space] + H2O [cytosol] + ATP [cytosol] => ala-L-Thr-L [cytosol] + ADP [cytosol] + Phosphate [cytosol] + H+ [cytosol]
   Genes: WP_265306009.1 or WP_157048349.1 or WP_265307308.1 or WP_265307449.1 or WP_265300044.1 or WP_265304913.1 or WP_265298470.1 or WP_265304575.1 or WP_157048417.1 or WP_265305409.1 or WP_265305770.1 or WP_265304748.1 or WP_265304148.1 or WP_265658205.1 or WP_265659415.1 or WP_265304592.1 or WP_265305653.1 or WP_265305879.1 or WP_265300197.1 or WP_265305263.1 or WP_265304879.1 or WP_265304015.1 or WP_265297556.1 or WP_265303860.1 or WP_265299837.1 or WP_265306246.1 or WP_265304611.1 or WP_265659577.1 or WP_265306950.1

9. Dipeptide transport via ABC system (ala-glu) (rxn05541_c0), EC 3.A.1.5.-
   ala-L-glu-L [extracellular space] + H2O [cytosol] + ATP [cytosol] => ala-L-glu-L [cytosol] + ADP [cytosol] + Phosphate [cytosol] + H+ [cytosol]
   Genes: WP_265306009.1 or WP_157048349.1 or WP_265307308.1 or WP_265307449.1 or WP_265300044.1 or WP_265304913.1 or WP_265298470.1 or WP_265304575.1 or WP_157048417.1 or WP_265305409.1 or WP_265305770.1 or WP_265304748.1 or WP_265304148.1 or WP_265658205.1 or WP_265659415.1 or WP_265304592.1 or WP_265305653.1 or WP_265305879.1 or WP_265300197.1 or WP_265305263.1 or WP_265304879.1 or WP_265304015.1 or WP_265297556.1 or WP_265303860.1 or WP_265299837.1 or WP_265306246.1 or WP_265304611.1 or WP_265659577.1 or WP_265306950.1

10. salicin transport via PEP:Pyr PTS (rxn05647_c0)
   Phosphoenolpyruvate [cytosol] + Salicin [extracellular space] <=> Salicin-6P [cytosol] + Pyruvate [cytosol]
   Genes: WP_265305920.1 or WP_265303755.1

11. D-glucosamine transport via PEP:Pyr PTS (rxn05569_c0)
   GLUM [extracellular space] + Phosphoenolpyruvate [cytosol] <=> D-Glucosamine phosphate [cytosol] + Pyruvate [cytosol]
   Genes: WP_265305920.1 or WP_265303755.1

12. D-fructose transport via PEP:Pyr PTS (rxn05560_c0)
   D-Fructose [extracellular space] + Phosphoenolpyruvate [cytosol] <=> D-fructose-1-phosphate [cytosol] + Pyruvate [cytosol]
   Genes: WP_265305920.1 or WP_265303755.1

13. mannitol transport via PEP:Pyr PTS (rxn05617_c0)
   D-Mannitol [extracellular space] + Phosphoenolpyruvate [cytosol] <=> D-mannitol-1-phosphate [cytosol] + Pyruvate [cytosol]
   Genes: WP_265305920.1 or WP_265303755.1

14. maltose transport via PEP:Pyr PTS (rxn05607_c0)
   Maltose [extracellular space] + Phosphoenolpyruvate [cytosol] <=> maltose-6-phosphate [cytosol] + Pyruvate [cytosol]
   Genes: WP_265305920.1 or WP_265303755.1 or WP_265305579.1

15. sucrose transport via PEP:Pyr PTS (rxn05655_c0)
   Sucrose [extracellular space] + Phosphoenolpyruvate [cytosol] <=> 6-Phosphosucrose [cytosol] + Pyruvate [cytosol]
   Genes: WP_265305920.1 or WP_265303755.1

16. Galactitol transport via PEP:Pyr PTS (rxn05567_c0)
   Dulcose [extracellular space] + Phosphoenolpyruvate [cytosol] <=> Galactitol 1-phosphate [cytosol] + Pyruvate [cytosol]
   Genes: WP_265303754.1 or (WP_265303753.1 and (WP_265305920.1 or WP_265303755.1)) or WP_265303752.1

17. N-Acetyl-D-glucosamine transport via PEP:Pyr PTS (rxn05485_c0)
   N-Acetyl-D-glucosamine [extracellular space] + Phosphoenolpyruvate [cytosol] <=> Pyruvate [cytosol] + N-Acetyl-D-glucosamine 6-phosphate [cytosol]
   Genes: WP_265305920.1 or WP_265303755.1

18. arbutin transport via PEP:Pyr PTS (rxn05501_c0)
   Ursin [extracellular space] + Phosphoenolpyruvate [cytosol] <=> Arbutin-6P [cytosol] + Pyruvate [cytosol]
   Genes: WP_265305920.1 or WP_265303755.1

19. D-sorbitol transport via PEP:Pyr PTS (periplasm) (rxn09242_c0)
   Sorbitol [extracellular space] + Phosphoenolpyruvate [cytosol] <=> Pyruvate [cytosol] + Sorbitol 6-phosphate [cytosol]
   Genes: WP_265305920.1 or WP_265303755.1 or WP_265303751.1 or WP_265303751.1 or WP_265287877.1 or WP_265302992.1

20. D-mannose transport via PEP:Pyr PTS (rxn05610_c0)
   D-Mannose [extracellular space] + Phosphoenolpyruvate [cytosol] <=> D-mannose-6-phosphate [cytosol] + Pyruvate [cytosol]
   Genes: WP_265305920.1 or WP_265303755.1

21. D-glucose transport via PEP:Pyr PTS (rxn05226_c0)
   D-Glucose [extracellular space] + Phosphoenolpyruvate [cytosol] <=> D-glucose-6-phosphate [cytosol] + Pyruvate [cytosol]
   Genes: WP_265287077.1 or WP_265303755.1 or WP_265305920.1 or WP_265303755.1 or WP_265305921.1

22. trehalose transport via PEP:Pyr PTS (rxn02005_c0)
   TRHL [extracellular space] + Phosphoenolpyruvate [cytosol] <=> Pyruvate [cytosol] + Trehalose 6-phosphate [cytosol]
   Genes: WP_265305920.1 or WP_265303755.1

23. Cadmium-translocating P-type ATPase (rxn05516_c0), EC 3.6.3.3, 3.6.3.46, 3.A.3.-.-
   Cd2+ [cytosol] + H2O [cytosol] + ATP [cytosol] => Cd2+ [extracellular space] + ADP [cytosol] + Phosphate [cytosol] + H+ [cytosol]
   Genes: WP_265301128.1

24. Cob(1)alamin transport via ABC system (periplasm) (rxn08192_c0), EC 3.6.3.33
   Cbl [extracellular space] + H2O [cytosol] + ATP [cytosol] => Cbl [cytosol] + ADP [cytosol] + Phosphate [cytosol] + H+ [cytosol]
   Genes: WP_265299657.1 or WP_265307139.1 or WP_265307163.1

25. ATP phosphohydrolase (glycerol-3-phosphate-importing) (rxn05158_c0), EC 3.6.3.20, 7.6.2.j
   Glycerol-3-phosphate [extracellular space] + H2O [cytosol] + ATP [cytosol] => ADP [cytosol] + Phosphate [cytosol] + H+ [cytosol] + Glycerol-3-phosphate [cytosol]
   Genes: WP_265304774.1 or WP_265305477.1 or WP_265304769.1

26. glycerol-3-phosphate transport in via proton symport (rxn05578_c0)
   H+ [extracellular space] + Glycerol-3-phosphate [extracellular space] <=> H+ [cytosol] + Glycerol-3-phosphate [cytosol]
   Genes: WP_265303695.1

27. H2Ot5 (rxn05319_c0)
   H2O [cytosol] => H2O [extracellular space]
   Genes: WP_265305633.1

28. Urea-ABC transport (rxn05157_c0)
   Urea [extracellular space] + H2O [cytosol] + ATP [cytosol] => Urea [cytosol] + ADP [cytosol] + Phosphate [cytosol] + H+ [cytosol]
   Genes: WP_265307645.1 or WP_011808159.1 or WP_011810930.1 or WP_265307027.1 or WP_011810929.1 or WP_265306923.1 or WP_265306597.1 or WP_265304606.1 or WP_265307025.1 or WP_265306596.1 or WP_265656344.1 or WP_265304605.1 or WP_265659525.1 or WP_011810933.1 or WP_265307024.1

29. NAD(P) transhydrogenase (periplasm) (rxn09295_c0), EC 1.6.1.1
   NADH [cytosol] + NADP [cytosol] + 2 H+ [extracellular space] <=> NAD [cytosol] + NADPH [cytosol] + 2 H+ [cytosol]
   Genes: WP_041950299.1 or WP_265307157.1 or WP_265307158.1

30. oligopeptide-transporting ATPase (rxn05539_c0), EC 3.6.3.23, 3.A.1.5.-
   Cys-Gly [extracellular space] + H2O [cytosol] + ATP [cytosol] => Cys-Gly [cytosol] + ADP [cytosol] + Phosphate [cytosol] + H+ [cytosol]
   Genes: WP_265305385.1 or WP_265306128.1 or WP_265306475.1 or WP_265306009.1 or WP_157048349.1 or WP_265307308.1 or WP_265307449.1 or WP_265300044.1 or WP_265304913.1 or WP_265298470.1 or WP_265304575.1 or WP_157048417.1 or WP_265305409.1 or WP_265305770.1 or WP_265304748.1 or WP_265304148.1 or WP_265658205.1 or WP_265659415.1 or WP_265304592.1 or WP_265305653.1 or WP_265305879.1 or WP_265300197.1 or WP_265305263.1 or WP_265304879.1 or WP_265304015.1 or WP_265297556.1 or WP_265303860.1 or WP_265299837.1 or WP_265306246.1 or WP_265304611.1 or WP_265659577.1 or WP_265306950.1 or WP_011808728.1 or WP_198137898.1 or WP_265306126.1

31. Ammonia transport via diffusion (rxn05466_c0)
   NH3 [extracellular space] <=> NH3 [cytosol]
   Genes: WP_265304690.1

32. nickel transport via ABC system (rxn05174_c0), EC 3.6.3.24, 7.2.2.i
   Ni2+ [extracellular space] + H2O [cytosol] + ATP [cytosol] => Ni2+ [cytosol] + ADP [cytosol] + Phosphate [cytosol] + H+ [cytosol]
   Genes: WP_265304754.1 or WP_265307173.1 or WP_265259749.1 or WP_011809761.1 or WP_265306896.1 or WP_265304596.1 or WP_265304030.1 or WP_265305485.1 or WP_265305352.1 or WP_265306547.1 or WP_265299600.1 or WP_011807946.1 or WP_265303638.1 or WP_011809727.1 or WP_011811590.1 or WP_265303765.1 or WP_265304553.1 or WP_011811547.1 or WP_011808215.1 or WP_011812631.1 or WP_265305907.1 or WP_265297354.1 or WP_265305279.1 or WP_265304751.1 or WP_011809990.1 or WP_265301336.1 or WP_265305487.1 or WP_265305909.1 or WP_265307603.1 or WP_265304555.1 or WP_265299596.1 or WP_265303637.1 or WP_265306549.1 or WP_265306976.1 or WP_265305488.1 or WP_265305353.1 or WP_265305418.1 or WP_265307172.1 or WP_265306790.1 or WP_265304702.1 or WP_265304599.1 or WP_265306777.1 or WP_265299598.1 or WP_265303764.1 or WP_265306791.1 or WP_265306556.1 or WP_265658272.1 or WP_265306197.1 or WP_265305386.1 or WP_265304752.1 or WP_265304028.1 or WP_265656809.1 or WP_265306975.1 or WP_265306916.1 or WP_265305417.1 or WP_265303599.1 or WP_265307434.1 or WP_265307668.1 or WP_265306196.1 or WP_265305908.1 or WP_265307169.1 or WP_265305486.1 or WP_265306973.1 or WP_265306198.1 or WP_265300429.1 or WP_041950725.1 or WP_265303766.1 or WP_265306271.1 or WP_265307435.1 or WP_265305053.1 or WP_041950232.1 or WP_265304554.1 or WP_265304029.1 or WP_265306778.1 or WP_011809728.1 or WP_265304701.1 or WP_265306548.1 or WP_265304597.1 or WP_265306789.1 or WP_011812397.1 or WP_265303598.1

33. hexanesulfonate transport via ABC system (rxn05585_c0)
   hexanesulfonate [extracellular space] + H2O [cytosol] + ATP [cytosol] => hexanesulfonate [cytosol] + ADP [cytosol] + Phosphate [cytosol] + H+ [cytosol]
   Genes: WP_265306257.1 and (WP_265302350.1 or WP_265306582.1)

34. potassium irreversible transport via proton symporter (rxn05595_c0), EC 2.A.37.-.-
   K+ [extracellular space] + H+ [extracellular space] <=> K+ [cytosol] + H+ [cytosol]
   Genes: WP_265305931.1

35. oligopeptide-transporting ATPase (rxn05535_c0), EC 3.6.3.23, 3.A.1.5.-
   Gly-Met [extracellular space] + H2O [cytosol] + ATP [cytosol] => Gly-Met [cytosol] + ADP [cytosol] + Phosphate [cytosol] + H+ [cytosol]
   Genes: WP_265306009.1 or WP_157048349.1 or WP_265307308.1 or WP_265307449.1 or WP_265300044.1 or WP_265304913.1 or WP_265298470.1 or WP_265304575.1 or WP_157048417.1 or WP_265305409.1 or WP_265305770.1 or WP_265304748.1 or WP_265304148.1 or WP_265658205.1 or WP_265659415.1 or WP_265304592.1 or WP_265305653.1 or WP_265305879.1 or WP_265300197.1 or WP_265305263.1 or WP_265304879.1 or WP_265304015.1 or WP_265297556.1 or WP_265303860.1 or WP_265299837.1 or WP_265306246.1 or WP_265304611.1 or WP_265659577.1 or WP_265306950.1

36. phosphate-transporting ATPase (rxn05145_c0), EC 3.6.3.27, 3.A.1.7.-, 7.3.2.1
   Phosphate [extracellular space] + H2O [cytosol] + ATP [cytosol] => ADP [cytosol] + 2 Phosphate [cytosol] + H+ [cytosol]
   Genes: WP_265306308.1 or WP_265305912.1 or WP_011809071.1 or WP_198138021.1 or WP_265305913.1

37. nonpolar-amino-acid-transporting ATPase (rxn05219_c0), EC 3.6.3.22
   L-Methionine [extracellular space] + H2O [cytosol] + ATP [cytosol] => ADP [cytosol] + Phosphate [cytosol] + L-Methionine [cytosol] + H+ [cytosol]
   Genes: WP_265307280.1 or WP_265307311.1

38. cytochrome oxidase bo3 (ubiquinol-8: 2.5 protons) (rxn10113_c0)
   0.5 O2 [cytosol] + 2.5 H+ [cytosol] + Ubiquinol-8 [cytosol] => H2O [cytosol] + 2.5 H+ [extracellular space] + Ubiquinone-8 [cytosol]
   Genes: WP_265304128.1 or (WP_265288126.1 and WP_265305118.1)

39. zinc transport via ABC system (rxn05150_c0), EC 3.A.1.15.-, 7.2.2.s
   Zn2+ [extracellular space] + H2O [cytosol] + ATP [cytosol] => Zn2+ [cytosol] + ADP [cytosol] + Phosphate [cytosol] + H+ [cytosol]
   Genes: WP_265304729.1 or WP_265305356.1

40. choline transport via ABC system (rxn05159_c0)
   Choline [extracellular space] + H2O [cytosol] + ATP [cytosol] => ADP [cytosol] + Phosphate [cytosol] + H+ [cytosol] + Choline [cytosol]
   Genes: WP_265306879.1

41. ATP phosphohydrolase (polar-amino-acid-importing) (rxn05164_c0), EC 3.6.3.21
   L-Histidine [extracellular space] + H2O [cytosol] + ATP [cytosol] => ADP [cytosol] + Phosphate [cytosol] + H+ [cytosol] + L-Histidine [cytosol]
   Genes: WP_265304921.1 or WP_265306611.1 or WP_265306610.1 or WP_265305453.1 or WP_265304923.1 or WP_265304922.1

42. oligopeptide-transporting ATPase (rxn05533_c0), EC 3.6.3.23, 3.A.1.5.-
   ala-L-asp-L [extracellular space] + H2O [cytosol] + ATP [cytosol] => ala-L-asp-L [cytosol] + ADP [cytosol] + Phosphate [cytosol] + H+ [cytosol]
   Genes: WP_265306009.1 or WP_157048349.1 or WP_265307308.1 or WP_265307449.1 or WP_265300044.1 or WP_265304913.1 or WP_265298470.1 or WP_265304575.1 or WP_157048417.1 or WP_265305409.1 or WP_265305770.1 or WP_265304748.1 or WP_265304148.1 or WP_265658205.1 or WP_265659415.1 or WP_265304592.1 or WP_265305653.1 or WP_265305879.1 or WP_265300197.1 or WP_265305263.1 or WP_265304879.1 or WP_265304015.1 or WP_265297556.1 or WP_265303860.1 or WP_265299837.1 or WP_265306246.1 or WP_265304611.1 or WP_265659577.1 or WP_265306950.1

43. ethanesulfonate transport via ABC system (rxn05552_c0)
   ethanesulfonate [extracellular space] + H2O [cytosol] + ATP [cytosol] => ethanesulfonate [cytosol] + ADP [cytosol] + Phosphate [cytosol] + H+ [cytosol]
   Genes: WP_265306257.1 and (WP_265302350.1 or WP_265306582.1)

44. ATP phosphohydrolase (taurine-importing) (rxn05172_c0), EC 3.6.3.36, 3.A.1.17.-
   Taurine [extracellular space] + H2O [cytosol] + ATP [cytosol] => Taurine [cytosol] + ADP [cytosol] + Phosphate [cytosol] + H+ [cytosol]
   Genes: WP_265307440.1 or WP_265307441.1 or WP_265307670.1 or (WP_265306257.1 and (WP_265302350.1 or WP_265306582.1))

45. Gly-Phe ABC transporters (rxn12850_c0), EC 3.A.1.5.-
   Gly-Phe [extracellular space] + H2O [cytosol] + ATP [cytosol] => ADP [cytosol] + Phosphate [cytosol] + H+ [cytosol] + Gly-Phe [cytosol]
   Genes: WP_265306009.1 or WP_157048349.1 or WP_265307308.1 or WP_265307449.1 or WP_265300044.1 or WP_265304913.1 or WP_265298470.1 or WP_265304575.1 or WP_157048417.1 or WP_265305409.1 or WP_265305770.1 or WP_265304748.1 or WP_265304148.1 or WP_265658205.1 or WP_265659415.1 or WP_265304592.1 or WP_265305653.1 or WP_265305879.1 or WP_265300197.1 or WP_265305263.1 or WP_265304879.1 or WP_265304015.1 or WP_265297556.1 or WP_265303860.1 or WP_265299837.1 or WP_265306246.1 or WP_265304611.1 or WP_265659577.1 or WP_265306950.1

46. spermidine transport via ABC system (rxn05175_c0), EC 3.6.3.31
   Spermidine [extracellular space] + H2O [cytosol] + ATP [cytosol] => Spermidine [cytosol] + ADP [cytosol] + Phosphate [cytosol] + H+ [cytosol]
   Genes: (WP_265306190.1 and WP_265306191.1 and WP_265659440.1 and WP_265311243.1) or WP_265307156.1 or WP_265303843.1 or WP_265304685.1 or WP_265301062.1 or WP_265305439.1 or WP_265304586.1 or WP_265304143.1 or WP_265305186.1 or WP_265304588.1 or WP_265304144.1 or WP_265303845.1 or WP_265307155.1 or WP_265311137.1 or WP_265305440.1 or WP_265303844.1 or WP_265305185.1 or WP_265304683.1 or WP_265305441.1 or WP_011812011.1 or WP_265307154.1 or WP_265304589.1 or WP_265304142.1 or WP_265304686.1 or WP_265304026.1 or WP_265307153.1 or WP_265303846.1 or WP_265304025.1 or WP_265306236.1 or WP_011811736.1

47. D-methionine transport via ABC system (rxn05183_c0), EC 7.4.2.j
   D-Methionine [extracellular space] + H2O [cytosol] + ATP [cytosol] => D-Methionine [cytosol] + ADP [cytosol] + Phosphate [cytosol] + H+ [cytosol]
   Genes: WP_265307311.1

48. Gly-Cys ABC transporters (rxn12848_c0), EC 3.A.1.5.-
   Gly-Cys [extracellular space] + H2O [cytosol] + ATP [cytosol] => ADP [cytosol] + Phosphate [cytosol] + H+ [cytosol] + Gly-Cys [cytosol]
   Genes: WP_265306130.1 or WP_265304530.1 or WP_265304598.1 or WP_265306129.1 or WP_011811545.1 or WP_265306009.1 or WP_157048349.1 or WP_265307308.1 or WP_265307449.1 or WP_265300044.1 or WP_265304913.1 or WP_265298470.1 or WP_265304575.1 or WP_157048417.1 or WP_265305409.1 or WP_265305770.1 or WP_265304748.1 or WP_265304148.1 or WP_265658205.1 or WP_265659415.1 or WP_265304592.1 or WP_265305653.1 or WP_265305879.1 or WP_265300197.1 or WP_265305263.1 or WP_265304879.1 or WP_265304015.1 or WP_265297556.1 or WP_265303860.1 or WP_265299837.1 or WP_265306246.1 or WP_265304611.1 or WP_265659577.1 or WP_265306950.1

49. putrescine transport via ABC system (rxn05163_c0), EC 3.6.3.31
   Putrescine [extracellular space] + H2O [cytosol] + ATP [cytosol] => ADP [cytosol] + Phosphate [cytosol] + H+ [cytosol] + Putrescine [cytosol]
   Genes: (WP_265306190.1 and WP_265306191.1 and WP_265659440.1 and WP_265311243.1) or WP_265307156.1 or WP_265303843.1 or WP_265304685.1 or WP_265301062.1 or WP_265305439.1 or WP_265304586.1 or WP_265304143.1 or WP_265305186.1 or WP_265304588.1 or WP_265304144.1 or WP_265303845.1 or WP_265307155.1 or WP_265311137.1 or WP_265305440.1 or WP_265305654.1 or WP_265303844.1 or WP_265305185.1 or WP_265304683.1 or WP_265305441.1 or WP_011812011.1 or WP_265307154.1 or WP_265304589.1 or WP_265304142.1 or WP_265304686.1 or WP_265304026.1 or WP_265307153.1 or WP_265303846.1 or WP_265304025.1 or WP_265306236.1 or WP_011811736.1

50. NADH dehydrogenase (ubiquinone-8 & 3.5 protons) (rxn10122_c0), EC 1.6.5.3
   NADH [cytosol] + 4.5 H+ [cytosol] + Ubiquinone-8 [cytosol] <=> NAD [cytosol] + 3.5 H+ [extracellular space] + Ubiquinol-8 [cytosol]
   Genes: WP_041950844.1 and WP_265297493.1 and WP_041950035.1 and WP_011810541.1 and WP_265289335.1 and WP_011810543.1 and WP_265289333.1 and WP_265304172.1 and WP_011810538.1 and WP_265297491.1 and WP_011810540.1 and WP_265304174.1 and WP_265304171.1 and WP_265304173.1

51. oligopeptide-transporting ATPase (rxn05547_c0), EC 3.6.3.23, 3.A.1.5.-
   Gly-Gln [extracellular space] + H2O [cytosol] + ATP [cytosol] => ADP [cytosol] + Phosphate [cytosol] + H+ [cytosol] + Gly-Gln [cytosol]
   Genes: WP_265306009.1 or WP_157048349.1 or WP_265307308.1 or WP_265307449.1 or WP_265300044.1 or WP_265304913.1 or WP_265298470.1 or WP_265304575.1 or WP_157048417.1 or WP_265305409.1 or WP_265305770.1 or WP_265304748.1 or WP_265304148.1 or WP_265658205.1 or WP_265659415.1 or WP_265304592.1 or WP_265305653.1 or WP_265305879.1 or WP_265300197.1 or WP_265305263.1 or WP_265304879.1 or WP_265304015.1 or WP_265297556.1 or WP_265303860.1 or WP_265299837.1 or WP_265306246.1 or WP_265304611.1 or WP_265659577.1 or WP_265306950.1

52. allantoin transport in via proton symport (rxn05682_c0)
   Allantoin [extracellular space] + H+ [extracellular space] <=> Allantoin [cytosol] + H+ [cytosol]
   Genes: WP_265307707.1 or WP_265304556.1

53. 3-phenylpropionate transport via proton symport, reversible (periplasm) (rxn09182_c0)
   Phenylpropanoate [extracellular space] + H+ [extracellular space] <=> Phenylpropanoate [cytosol] + H+ [cytosol]
   Genes: WP_265304828.1

54. L-arabinose transport via ABC system (rxn05173_c0)
   L-Arabinose [extracellular space] + H2O [cytosol] + ATP [cytosol] => L-Arabinose [cytosol] + ADP [cytosol] + Phosphate [cytosol] + H+ [cytosol]
   Genes: WP_265311295.1 or WP_265306277.1 or WP_265306276.1 or WP_265306275.1

55. ATP phosphohydrolase (disaccharide-importing) (rxn05608_c0), EC 3.6.3.18
   Amylotriose [extracellular space] + H2O [cytosol] + ATP [cytosol] => Amylotriose [cytosol] + ADP [cytosol] + Phosphate [cytosol] + H+ [cytosol]
   Genes: WP_265305579.1 or ((WP_265298269.1 or WP_265301294.1) and WP_265307342.1)

56. Heme transport via ABC system (rxn05148_c0)
   Heme [extracellular space] + H2O [cytosol] + ATP [cytosol] => ADP [cytosol] + Phosphate [cytosol] + Heme [cytosol] + H+ [cytosol]
   Genes: WP_265304728.1

57. cytosine transport in via proton symport (rxn05527_c0)
   Cytosine [extracellular space] + H+ [extracellular space] <=> H+ [cytosol] + Cytosine [cytosol]
   Genes: WP_265307707.1 or WP_265304556.1

58. ATP phosphohydrolase (polar-amino-acid-importing) (rxn05152_c0), EC 3.6.3.21
   L-Aspartate [extracellular space] + H2O [cytosol] + ATP [cytosol] => ADP [cytosol] + Phosphate [cytosol] + L-Aspartate [cytosol] + H+ [cytosol]
   Genes: WP_265306224.1 or WP_265301280.1 or WP_265299603.1 or WP_265305947.1 or WP_265304787.1 or WP_011808999.1 or WP_265301279.1 or WP_265298243.1

59. Thiamine transporter (rxn09657_c0)
   Thiamin [extracellular space] + H+ [extracellular space] <=> Thiamin [cytosol] + H+ [cytosol]
   Genes: WP_265307707.1 or WP_265304556.1

60. Maltose-ABC transport (rxn05170_c0), EC 3.6.3.18, 3.6.3.19, 3.A.1.1.-
   H2O [cytosol] + ATP [cytosol] + Maltose [extracellular space] => Maltose [cytosol] + ADP [cytosol] + Phosphate [cytosol] + H+ [cytosol]
   Genes: WP_265307345.1 or WP_011811283.1 or WP_265304777.1 or WP_265307375.1 or WP_265659473.1 or WP_265306209.1 or WP_265307217.1 or WP_265303982.1 or WP_265304771.1 or WP_011810030.1 or WP_265306123.1 or WP_265659411.1 or WP_265301057.1 or WP_265304009.1 or WP_011809021.1 or WP_265304008.1 or WP_265305475.1 or WP_265298267.1 or WP_265307342.1 or WP_265301059.1 or WP_011810031.1 or WP_265307344.1 or WP_011808596.1 or WP_265307483.1 or WP_265307217.1 or WP_265307374.1 or WP_265307423.1 or WP_265304770.1 or WP_265298146.1 or WP_265299362.1 or WP_265298269.1 or WP_265301294.1 or WP_265305579.1 or WP_011809639.1

61. acetoacetate transport via proton symport (rxn05484_c0)
   Acetoacetate [extracellular space] + H+ [extracellular space] <=> H+ [cytosol] + Acetoacetate [cytosol]
   Genes: WP_265303906.1

62. Butyrate transport via proton symport, reversible (rxn05683_c0)
   Butyrate [extracellular space] + H+ [extracellular space] <=> H+ [cytosol] + Butyrate [cytosol]
   Genes: WP_265303906.1

63. L-lactate reversible transport via proton symport (rxn05602_c0)
   L-Lactate [extracellular space] + H+ [extracellular space] <=> H+ [cytosol] + L-Lactate [cytosol]
   Genes: WP_265305953.1

64. ATP phosphohydrolase (polar-amino-acid-importing) (rxn05146_c0), EC 3.6.3.21
   L-Glutamate [extracellular space] + H2O [cytosol] + ATP [cytosol] => ADP [cytosol] + Phosphate [cytosol] + L-Glutamate [cytosol] + H+ [cytosol]
   Genes: WP_265306224.1 or WP_265301280.1 or WP_265299603.1 or WP_265305947.1 or WP_265304787.1 or WP_011808999.1 or WP_265301279.1 or WP_265298243.1